One subsystem of Clostridium_sp__JCC_SEED_model (LuisSoares/MMinte), a genome-scale metabolic model of Clostridium saudiense: 10 reactions and 9 genes.
The model file names no subsystems; reactions are grouped by the subsystem or pathway that their identifiers have in BiGG, VMH, KEGG or MetaCyc, so a group may be only a fragment of its pathway.

- H2O + Serine phosphoethanolamine ⇌ L-Serine + H+ + Phosphoethanolamine in the cytosol_0. Serine-phosphoethanolamine ethanolaminephosphohydrolase (EC 3.1.4.13), encoded by fig|1414720.3.peg.2187.
- CTP + Phosphoethanolamine ⇌ PPi + CDPethanolamine in the cytosol_0. CTP:ethanolamine-phosphate cytidylyltransferase (EC 2.7.7.14), encoded by fig|1414720.3.peg.2316.
- H2O + Glycerophosphocholine → H+ + Glycerol-3-phosphate + Choline in the cytosol_0. sn-Glycero-3-phosphocholine glycerophosphohydrolase (EC 3.1.4.2, 3.1.4.46), encoded by fig|1414720.3.peg.3429 or fig|1414720.3.peg.1711.
- NADP + Glycerol-3-phosphate ⇌ NADPH + H+ + Glycerone-phosphate in the cytosol_0. sn-Glycerol-3-phosphate:NADP+ 2-oxidoreductase (EC 1.1.1.94), encoded by fig|1414720.3.peg.1340 or fig|1414720.3.peg.1340.
- NAD + Glycerol-3-phosphate ⇌ NADH + H+ + Glycerone-phosphate in the cytosol_0. sn-Glycerol-3-phosphate:NAD+ 2-oxidoreductase (EC 1.1.1.8, 1.1.1.94), encoded by fig|1414720.3.peg.1340 or fig|1414720.3.peg.1340.
- Glycerone-phosphate + Acyl-CoA ⇌ CoA + Acylglycerone phosphate in the cytosol_0. Acyl-CoA:glycerone-phosphate O-acyltransferase (EC 2.3.1.42), encoded by fig|1414720.3.peg.3276.
- FAD + H+ + Glycerol-3-phosphate ⇌ Glycerone-phosphate + FADH2 in the cytosol_0. sn-Glycerol-3-phosphate:(acceptor) 2-oxidoreductase (EC 1.1.5.3, 1.1.99.5), encoded by fig|1414720.3.peg.3348 or fig|1414720.3.peg.2843.
- Glycerol-3-phosphate + CTP → PPi + CDPglycerol in the cytosol_0. CTP:sn-glycerol-3-phosphate cytidylyltransferase (EC 2.7.7.39), encoded by unknown gene.
- H2O + Glycerophosphoethanolamine → H+ + Glycerol-3-phosphate + Aminoethanol in the cytosol_0. sn-Glycero-3-phosphoethanolamine glycerophosphohydrolase (EC 3.1.4.2, 3.1.4.46), encoded by fig|1414720.3.peg.3429 or fig|1414720.3.peg.1711.
- Aminoethanol → NH3 + Acetaldehyde in the cytosol_0. ethanolamine ammonia lyase acetaldehyde forming (EC 4.3.1.7), encoded by fig|1414720.3.peg.1940.

Subsystem: Glycerophospholipid metabolism